One subsystem of Gut microbiome atlas model msp_0023, a genome-scale metabolic model of Bacteroides caccae (metagenomic species pangenome msp_0023): 3 reactions.
The model file names no subsystems; reactions are grouped by the subsystem or pathway that their identifiers have in BiGG, VMH, KEGG or MetaCyc, so a group may be only a fragment of its pathway.

1. rxn07679, EC 4.2.1.17, 4.2.1.74
   H2O + trans-2-Enoyl-OPC8-CoA → 3-Hydroxy-OPC8-CoA  (cytosol)

2. rxn07683, EC 4.2.1.17, 4.2.1.74
   H2O + trans-2-Enoyl-OPC6-CoA → 3-Hydroxy-OPC6-CoA  (cytosol)

3. rxn07687, EC 4.2.1.17, 4.2.1.74
   H2O + trans-2-Enoyl-OPC4-CoA → 3-Hydroxy-OPC4-CoA  (cytosol)

Subsystem: alpha-Linolenic acid metabolism